Cardiolipin Biosynthesis CL(a-13:0/18:2(9Z,11Z)/i-13:0/a-25:0) (SMP0043452, PW044356)

Organism: Homo sapiens
Category: Disease

Description:
Cardiolipin (CL) is an important component of the inner mitochondrial membrane where it constitutes about 20% of the total lipid composition. It is essential for the optimal function of numerous enzymes that are involved in mitochondrial energy metabolism. (Wikipedia) Cardiolipin biosynthesis occurs mainly in the mitochondria, but there also exists an alternative synthesis route for CDP-diacylglycerol that takes place in the endoplasmic reticulum. This second route may supplement this pathway. All membrane-localized enzymes are coloured dark green in the image. First, dihydroxyacetone phosphate (or glycerone phosphate) from glycolysis is used by the cytosolic enzyme glycerol-3-phosphate dehydrogenase [NAD(+)] to synthesize sn-glycerol 3-phosphate. Second, the mitochondrial outer membrane enzyme glycerol-3-phosphate acyltransferase esterifies an acyl-group to the sn-1 position of sn-glycerol 3-phosphate to form 1-acyl-sn-glycerol 3-phosphate (lysophosphatidic acid or LPA). Third, the enzyme 1-acyl-sn-glycerol-3-phosphate acyltransferase converts LPA into phosphatidic acid (PA or 1,2-diacyl-sn-glycerol 3-phosphate) by esterifying an acyl-group to the sn-2 position of the glycerol backbone. PA is then transferred to the inner mitochondrial membrane to continue cardiolipin synthesis. Fourth, magnesium-dependent phosphatidate cytidylyltransferase catalyzes the conversion of PA into CDP-diacylglycerol. Fifth, CDP-diacylglycerol--glycerol-3-phosphate 3-phosphatidyltransferase synthesizes phosphatidylglycerophosphate (PGP). Sixth, phosphatidylglycerophosphatase and protein-tyrosine phosphatase dephosphorylates PGP to form phosphatidylglycerol (PG). Last, cardiolipin synthase catalyzes the synthesis of cardiolipin by transferring a phosphatidyl group from a second CDP-diacylglycerol to PG. It requires a divalent metal cation cofactor. Newly synthesized cardiolipins undergo remodeling, a process carried out by the enzyme tafazzin. A mutated tafazzin gene disrupts this post-synthetic remodeling and causes Barth syndrome (BTHS), an X-linked human disease (PMID: 16973164). BTHS patients seem to lack acyl specificity and consequently, many potential cardiolipin species can exist (PMID: 16226238).

Proteins:
Phosphatidate cytidylyltransferase 2 (CDS2, O95674); Cardiolipin synthase (CRLS1, Q9UJA2); CDP-diacylglycerol--glycerol-3-phosphate 3-phosphatidyltransferase, mitochondrial (PGS1, Q32NB8); Glycerol-3-phosphate acyltransferase 1, mitochondrial (GPAM, Q9HCL2); Glycerol-3-phosphate dehydrogenase [NAD(+)], cytoplasmic (GPD1, P21695); Phosphatidylglycerophosphatase and protein-tyrosine phosphatase 1 (PTPMT1, Q8WUK0); 1-acyl-sn-glycerol-3-phosphate acyltransferase epsilon (AGPAT5, Q9NUQ2)

Metabolites:
(9Z,11Z)-Octadecadienoyl-CoA; Anteisotridecanoyl-CoA; CDP-DG(a-13:0/18:2(9Z,11Z)); CDP-DG(i-13:0/a-25:0); CL(a-13:0/18:2(9Z,11Z)/i-13:0/a-25:0); Coenzyme A; Cytidine monophosphate; Cytidine triphosphate; Dihydroxyacetone phosphate; Glycerol 3-phosphate; Hydrogen Ion; LPA(a-13:0/0:0); NAD; NADH; PA(a-13:0/18:2(9Z,11Z)); PG(a-13:0/18:2(9Z,11Z)); PGP(a-13:0/18:2(9Z,11Z)); Phosphate; Pyrophosphate; Water

Steps:
1. NADH + Dihydroxyacetone phosphate + Hydrogen Ion => NAD + Glycerol 3-phosphate; enzyme: Glycerol-3-phosphate dehydrogenase [NAD(+)], cytoplasmic (GPD1)
2. Anteisotridecanoyl-CoA + Glycerol 3-phosphate => Coenzyme A + LPA(a-13:0/0:0); enzyme: Glycerol-3-phosphate acyltransferase 1, mitochondrial (GPAM)
3. LPA(a-13:0/0:0) + (9Z,11Z)-Octadecadienoyl-CoA => Coenzyme A + PA(a-13:0/18:2(9Z,11Z)); enzyme: 1-acyl-sn-glycerol-3-phosphate acyltransferase epsilon (AGPAT5)
4. Cytidine triphosphate + PA(a-13:0/18:2(9Z,11Z)) => CDP-DG(a-13:0/18:2(9Z,11Z)) + Pyrophosphate; enzyme: Phosphatidate cytidylyltransferase 2 (CDS2); EC 2.7.7.41
5. CDP-DG(a-13:0/18:2(9Z,11Z)) + Glycerol 3-phosphate => Cytidine monophosphate + PGP(a-13:0/18:2(9Z,11Z)); enzyme: CDP-diacylglycerol--glycerol-3-phosphate 3-phosphatidyltransferase, mitochondrial (PGS1); EC 2.7.8.5
6. Water + PGP(a-13:0/18:2(9Z,11Z)) => PG(a-13:0/18:2(9Z,11Z)) + Phosphate; enzyme: Phosphatidylglycerophosphatase and protein-tyrosine phosphatase 1 (PTPMT1)
7. PG(a-13:0/18:2(9Z,11Z)) + CDP-DG(i-13:0/a-25:0) => Cytidine monophosphate + CL(a-13:0/18:2(9Z,11Z)/i-13:0/a-25:0); enzyme: Cardiolipin synthase (CRLS1)

Linked pathways:
Glycolysis via Dihydroxyacetone phosphate

References:
PMID 16678169, PMID 21173190, PMID 22409430, PMID 18238778, PMID 16460752, PMID 24549054, PMID 7772607, PMID 14702039, PMID 17974005